One subsystem of 1378168.0 (lanl/friendlyNets), a genome-scale metabolic model of Firmicutes bacterium ASF500: 6 reactions and 6 genes.
The model file names no subsystems; reactions are grouped by the subsystem or pathway that their identifiers have in BiGG, VMH, KEGG or MetaCyc, so a group may be only a fragment of its pathway.

- (R)-3-Hydroxybutanoyl-CoA <-> Crotonyl-CoA + H2O in the cytosol. (3R)-3-Hydroxybutanoyl-CoA hydro-lyase (EC 4.2.1.55), encoded by USF26591.1.
- Tartrate -> H2O + Oxaloacetate in the cytosol. (R,R)-tartrate hydro-lyase (oxaloacetate-forming) (EC 4.2.1.32), encoded by USF27803.1 or USF27801.1.
- 4-Hydroxy-2-oxoglutarate <-> Pyruvate + Glyoxalate in the cytosol. 4-hydroxy-2-oxoglutarate glyoxylate-lyase (pyruvate-forming) (EC 4.1.3.16, 4.1.3.42), encoded by USF25852.1 and USF25852.1.
- Glycolate + NADP <-> Glyoxalate + NADPH + H+ in the cytosol. Glycolate:NADP+ oxidoreductase (EC 1.1.1.26, 1.1.1.79), encoded by USF28240.1 or USF28240.1.
- NAD + Glycolate <-> NADH + Glyoxalate + H+ in the cytosol. Glycolate:NAD+ oxidoreductase (EC 1.1.1.26, 1.1.1.29, 1.1.99.14), encoded by USF28240.1.
- 2-Phosphoglycolate + H2O -> Phosphate + Glycolate in the cytosol. 2-Phosphoglycolate phosphohydrolase (EC 3.1.3.18), encoded by USF25526.1.

Genes: USF26591.1, USF27803.1, USF27801.1, USF28240.1, USF25852.1, USF25526.1

Subsystem: Glyoxylate and dicarboxylate metabolism